Galactose metabolism in an organism or community that the file does not name
Subsystem of Prevotella ruminicola (ewi-byte/CowmunityModel), a genome-scale metabolic model of an organism or community that the file does not name. It holds 12 reactions and 8 genes.
The model file names no subsystems; reactions are grouped by the subsystem or pathway that their identifiers have in BiGG, VMH, KEGG or MetaCyc, so a group may be only a fragment of its pathway.

1. UDPglucose 4-epimerase (rxn00214_c0), EC 5.1.3.2
   UDP-glucose ⇌ UDP-galactose  (cytosol_0)
   Genes: fig|81582.3.peg.1881

2. UDP-D-galactopyranose furanomutase (rxn00358_c0), EC 5.4.99.9
   UDP-galactose ⇌ UDP-D-galacto-1,4-furanose  (cytosol_0)
   Genes: fig|81582.3.peg.19

3. UDPglucose:alpha-D-galactose-1-phosphate uridylyltransferase (rxn00701_c0), EC 2.7.7.12
   UDP-glucose + D-Galactose 1-phosphate ⇌ UDP-galactose + Glucose-1-phosphate  (cytosol_0)

4. D-Galactose 6-phosphate ketol-isomerase (rxn02318_c0), EC 5.3.1.26
   6-Phospho-D-galactose ⇌ D-Tagatose 6-phosphate  (cytosol_0)
   Genes: fig|81582.3.peg.1744

5. ATP:D-tagatose-6-phosphate 1-phosphotransferase (rxn02314_c0), EC 2.7.1.11, 2.7.1.144, 2.7.1.56
   ATP + D-Tagatose 6-phosphate ⇌ ADP + H+ + D-Tagatose 1,6-biphosphate  (cytosol_0)
   Genes: fig|81582.3.peg.1968 or fig|81582.3.peg.1749

6. a-galactosidase (stachyose) (rxn02596_c0), EC 3.2.1.22
   H2O + Stachyose → Galactose + Melitose  (cytosol_0)
   Genes: fig|81582.3.peg.2410 or fig|81582.3.peg.1490

7. ATP:D-galactose 1-phosphotransferase (rxn00808_c0), EC 2.7.1.6
   ATP + Galactose ⇌ ADP + H+ + D-Galactose 1-phosphate  (cytosol_0)
   Genes: fig|81582.3.peg.1749

8. melibiose_galactohydrolase (rxn00817_c0), EC 3.2.1.22
   H2O + Melibiose ⇌ D-Glucose + Galactose  (cytosol_0)
   Genes: fig|81582.3.peg.2410 or fig|81582.3.peg.1490

9. Raffinose galactohydrolase (rxn00818_c0), EC 3.2.1.22
   H2O + Melitose → Sucrose + Galactose  (cytosol_0)
   Genes: fig|81582.3.peg.2410 or fig|81582.3.peg.1490

10. Raffinose fructohydrolase (rxn01737_c0), EC 3.2.1.26
   H2O + Melitose → D-Fructose + Melibiose  (cytosol_0)
   Genes: fig|81582.3.peg.112

11. Stachyose fructohydrolase (rxn02597_c0), EC 3.2.1.26
   H2O + Stachyose ⇌ D-Fructose + Manninotriose  (cytosol_0)
   Genes: fig|81582.3.peg.112

12. rxn03838 (rxn03838_c0), EC 3.2.1.22
   H2O + Manninotriose → Galactose + Melibiose  (cytosol_0)
   Genes: fig|81582.3.peg.1490 or fig|81582.3.peg.2410